Cell Envelope Biosynthesis in Lactobacillus crispatus ST1
Subsystem of EMBL GEMs Lactobacillus crispatus ST1, a genome-scale metabolic model of Lactobacillus crispatus ST1. It holds 49 reactions and 22 genes.
The model file names no subsystems; reactions are grouped by the subsystem or pathway that their identifiers have in BiGG, VMH, KEGG or MetaCyc, so a group may be only a fragment of its pathway.

1. 3-oxoacyl-[acyl-carrier-protein] reductase (n-C4:0) (3OAR40), EC 1.1.1.100
   Acetoacetyl-ACP + H+ + NADPH ⇌ (3R)-3-Hydroxyacyl-[acyl-carrier protein] + NADP+  (cytosol)
   Genes: WP_013086232.1 or WP_013086612.1

2. 3-hydroxyacyl-[acyl-carrier-protein] dehydratase (n-C4:0) (3HAD40), EC 4.2.1.58
   (3R)-3-Hydroxyacyl-[acyl-carrier protein] → But-2-enoyl-[acyl-carrier protein] + H2O  (cytosol)

3. Enoyl-[acyl-carrier-protein] reductase (NADH) (n-C4:0) (EAR40x), EC 2.3.1.-
   But-2-enoyl-[acyl-carrier protein] + H+ + NADH → Butyryl-ACP (n-C4:0ACP) + NAD+  (cytosol)

4. 3-oxoacyl-[acyl-carrier-protein] synthase (n-C6:0) (3OAS60), EC 2.3.1.86
   Butyryl-ACP (n-C4:0ACP) + H+ + Malonyl-[acyl-carrier protein] → 3-Oxohexanoyl-[acyl-carrier protein] + Acyl carrier protein + CO2  (cytosol)

5. 3-oxoacyl-[acyl-carrier-protein] reductase (n-C6:0) (3OAR60), EC 2.3.1.86
   3-Oxohexanoyl-[acyl-carrier protein] + H+ + NADPH ⇌ (R)-3-Hydroxyhexanoyl-[acyl-carrier protein] + NADP+  (cytosol)
   Genes: WP_013086232.1 or WP_013086612.1

6. Acyl-[acyl-carrier-protein] synthetase (n-C14:0) (AACPS1), EC 6.2.1.20
   Acyl carrier protein + ATP + Tetradecanoate (n-C14:0) → AMP + Myristoyl-ACP (n-C14:0ACP) + Diphosphate  (cytosol)

7. Acyl-[acyl-carrier-protein] synthetase  (n-C16:0) (AACPS3), EC 6.2.1.20
   Acyl carrier protein + ATP + Hexadecanoate (n-C16:0) → AMP + Palmitoyl-ACP (n-C16:0ACP) + Diphosphate  (cytosol)

8. Acyl-[acyl-carrier-protein] synthetase  (n-C16:1) (AACPS4)
   Acyl carrier protein + ATP + Hexadecenoate (n-C16:1) → AMP + Cis-hexadec-9-enoyl-[acyl-carrier protein] (n-C16:1) + Diphosphate  (cytosol)

9. Acyl-[acyl-carrier-protein] synthetase  (n-C18:1) (AACPS5)
   Acyl carrier protein + ATP + Octadecenoate (n-C18:1) → AMP + Cis-octadec-11-enoyl-[acyl-carrier protein] (n-C18:1) + Diphosphate  (cytosol)

10. Acyl-[acyl-carrier-protein] synthetase  (n-C18:0) (AACPS6), EC 6.2.1.20
   Acyl carrier protein + ATP + Octadecanoate (n-C18:0) → AMP + Octadecanoyl-ACP (n-C18:0ACP) + Diphosphate  (cytosol)

11. Acyl-[acyl-carrier-protein] synthetase  (n-C12:0) (AACPS7), EC 6.2.1.
   Acyl carrier protein + ATP + Dodecanoate (n-C12:0) → AMP + Dodecanoyl-ACP (n-C12:0ACP) + Diphosphate  (cytosol)

12. D-alanine-D-alanine ligase (reversible) (ALAALAr), EC 6.3.2.4
   2 D-Alanine + ATP ⇌ ADP + D-Alanyl-D-alanine + H+ + Phosphate  (cytosol)
   Genes: WP_013085683.1

13. UDP-N-acetylmuramoyl-L-alanyl-D-glutamyl-meso-2,6-diaminopimeloyl-D-alanyl-D-alanine synthetase (UGMDDS), EC 6.3.2.10
   D-Alanyl-D-alanine + ATP + UDP-N-acetylmuramoyl-L-alanyl-D-gamma-glutamyl-meso-2,6-diaminopimelate → ADP + H+ + Phosphate + UDP-N-acetylmuramoyl-L-alanyl-D-glutamyl-meso-2,6-diaminopimeloyl-D-alanyl-D-alanine  (cytosol)
   Genes: WP_005721091.1

14. Phospho-N-acetylmuramoyl-pentapeptide-transferase (meso-2,6-diaminopimelate) (PAPPT3), EC 2.7.8.13
   Undecaprenyl phosphate + UDP-N-acetylmuramoyl-L-alanyl-D-glutamyl-meso-2,6-diaminopimeloyl-D-alanyl-D-alanine → Undecaprenyl-diphospho-N-acetylmuramoyl-L-alanyl-D-glutamyl-meso-2,6-diaminopimeloyl-D-alanyl-D-alanine + UMP  (cytosol)
   Genes: mraY [WP_013086153_1]

15. UDP-N-acetylglucosamine-N-acetylmuramyl-(pentapeptide)pyrophosphoryl-undecaprenol N-acetylglucosamine transferase (UAGPT3), EC 2.4.1.227
   UDP-N-acetyl-D-glucosamine + Undecaprenyl-diphospho-N-acetylmuramoyl-L-alanyl-D-glutamyl-meso-2,6-diaminopimeloyl-D-alanyl-D-alanine → H+ + Undecaprenyl-diphospho-N-acetylmuramoyl-(N-acetylglucosamine)-L-ala-D-glu-meso-2,6-diaminopimeloyl-D-ala-D-ala + UDP  (cytosol)
   Genes: WP_013086155.1

16. Fatty-acid-CoA thioesterase (dodecanoate) (FACOAE120), EC 3.1.2.2
   Dodecanoyl-CoA (n-C12:0CoA) + H2O → CoA + Dodecanoate (n-C12:0) + H+  (cytosol)

17. Fatty-acid-CoA thioesterase (tetradecanoate) (FACOAE140), EC 3.1.2.2
   H2O + Tetradecanoyl-CoA (n-C14:0CoA) → CoA + H+ + Tetradecanoate (n-C14:0)  (cytosol)

18. Fatty-acid-CoA thioesterase (hexadecanoate) (FACOAE160), EC 3.1.2.22
   H2O + Palmitoyl-CoA (n-C16:0CoA) → CoA + H+ + Hexadecanoate (n-C16:0)  (cytosol)

19. Fatty-acid-CoA ligase (tetradecenoate transport via vectoral Co-A coupling) (FACOAL141t2pp)
   ATP [cytosol] + CoA [cytosol] + H+ [periplasm] + Tetradecenoate (n-C14:1) [periplasm] → AMP [cytosol] + H+ [cytosol] + Diphosphate [cytosol] + Tetradecenoyl-CoA (n-C14:1CoA) [cytosol]

20. Fatty-acid-CoA ligase (hexadecenoate transport via vectoral Co-A coupling) (FACOAL161t2pp)
   ATP [cytosol] + CoA [cytosol] + H+ [periplasm] + Hexadecenoate (n-C16:1) [periplasm] → AMP [cytosol] + H+ [cytosol] + Hexadecenoyl-CoA (n-C16:1CoA) [cytosol] + Diphosphate [cytosol]

21. Fatty-acid-CoA thioesterase (hexadecenoate) (FACOAE161)
   H2O + Hexadecenoyl-CoA (n-C16:1CoA) → CoA + H+ + Hexadecenoate (n-C16:1)  (cytosol)

22. Fatty-acid-CoA ligase (octadecenoate transport via vectoral Co-A coupling) (FACOAL181t2pp)
   ATP [cytosol] + CoA [cytosol] + H+ [periplasm] + Octadecenoate (n-C18:1) [periplasm] → AMP [cytosol] + H+ [cytosol] + Octadecenoyl-CoA (n-C18:1CoA) [cytosol] + Diphosphate [cytosol]

23. Glucosamine-1-phosphate N-acetyltransferase (G1PACT), EC 2.3.1.157
   Acetyl-CoA + D-Glucosamine 1-phosphate → N-Acetyl-D-glucosamine 1-phosphate + CoA + H+  (cytosol)
   Genes: glmU [WP_013085759_1]

24. UDP-N-acetylglucosamine diphosphorylase (UAGDP), EC 2.7.7.23
   N-Acetyl-D-glucosamine 1-phosphate + H+ + UTP → Diphosphate + UDP-N-acetyl-D-glucosamine  (cytosol)
   Genes: glmU [WP_013085759_1]

25. UDP-N-acetylglucosamine 1-carboxyvinyltransferase (UAGCVT), EC 2.5.1.7
   Phosphoenolpyruvate + UDP-N-acetyl-D-glucosamine → Phosphate + UDP-N-acetyl-3-O-(1-carboxyvinyl)-D-glucosamine  (cytosol)
   Genes: E6A57_RS01200 [WP_005725365_1]

26. UDP-N-acetylenolpyruvoylglucosamine reductase (UAPGR), EC 1.3.1.98
   H+ + NADPH + UDP-N-acetyl-3-O-(1-carboxyvinyl)-D-glucosamine → NADP+ + UDP-N-acetylmuramate  (cytosol)
   Genes: murB [WP_013086078_1]

27. UDP-N-acetylmuramoyl-L-alanine synthetase (UAMAS), EC 6.3.2.8
   L-Alanine + ATP + UDP-N-acetylmuramate → ADP + H+ + Phosphate + UDP-N-acetylmuramoyl-L-alanine  (cytosol)
   Genes: WP_013086698.1

28. UDP-N-acetylmuramoyl-L-alanyl-D-glutamate synthetase (UAMAGS), EC 6.3.2.9
   ATP + D-Glutamate + UDP-N-acetylmuramoyl-L-alanine → ADP + H+ + Phosphate + UDP-N-acetylmuramoyl-L-alanyl-D-glutamate  (cytosol)
   Genes: WP_013086154.1

29. UDP-N-acetylmuramoyl-L-alanyl-D-glutamyl-meso-2,6-diaminopimelate synthetase (UAAGDS), EC 6.3.2.13
   Meso-2,6-Diaminoheptanedioate + ATP + UDP-N-acetylmuramoyl-L-alanyl-D-glutamate → ADP + H+ + Phosphate + UDP-N-acetylmuramoyl-L-alanyl-D-gamma-glutamyl-meso-2,6-diaminopimelate  (cytosol)
   Genes: E6A57_RS03860 [WP_013086108_1] or WP_013086952.1

30. Alpha-D-glucose cytidylyltransferase (G1PCTYT), EC 2.7.7.33
   CTP + D-Glucose 1-phosphate + H+ ⇌ Diphosphate + CDP-glucose  (cytosol)

31. CDP glucose 4 6 dehydratase (CDPGLC46DH), EC 4.2.1.45
   CDP-glucose → H2O + CDP-4-dehydro-6-deoxy-D-glucose  (cytosol)

32. CDP 4 dehydro 6 deoxyglucose reductase (CDP4D6DGLCRx)
   H+ + NADH + CDP-4-dehydro-6-deoxy-D-glucose → H2O + NAD+ + CDP-4-dehydro-3-6-dideoxy-D-glucose  (cytosol)

33. CDP abequose synthase (CDPABEQS)
   H+ + NADH + CDP-4-dehydro-3-6-dideoxy-D-glucose → NAD+ + CDP-abequose  (cytosol)

34. Glucose-1-phosphate thymidylyltransferase (G1PTT), EC 2.7.7.24
   DTTP + D-Glucose 1-phosphate + H+ → DTDPglucose + Diphosphate  (cytosol)
   Genes: WP_013086864.1

35. DTDPglucose 4,6-dehydratase (TDPGDH), EC 4.2.1.46
   DTDPglucose → DTDP-4-dehydro-6-deoxy-D-glucose + H2O  (cytosol)
   Genes: WP_013086865.1

36. DTDP-4-dehydrorhamnose 3,5-epimerase (TDPDRE), EC 5.1.3.13
   DTDP-4-dehydro-6-deoxy-D-glucose → DTDP-4-dehydro-6-deoxy-L-mannose  (cytosol)
   Genes: WP_013086863.1

37. DTDP-4-dehydrorhamnose reductase (TDPDRR), EC 1.1.1.133
   DTDP-4-dehydro-6-deoxy-L-mannose + H+ + NADPH → DTDP-L-rhamnose + NADP+  (cytosol)
   Genes: WP_013086862.1

38. UTP-glucose-1-phosphate uridylyltransferase (irreversible) (GALUi), EC 2.7.7.9
   D-Glucose 1-phosphate + H+ + UTP → Diphosphate + UDPglucose  (cytosol)
   Genes: galU [WP_005718590_1]

39. Glutamine-fructose-6-phosphate transaminase (GF6PTA), EC 2.6.1.16
   D-Fructose 6-phosphate + L-Glutamine → D-Glucosamine 6-phosphate + L-Glutamate  (cytosol)
   Genes: WP_013085904.1

40. Phosphoglucosamine mutase (PGAMT), EC 5.4.2.10
   D-Glucosamine 1-phosphate ⇌ D-Glucosamine 6-phosphate  (cytosol)
   Genes: glmM [WP_013086081_1]

41. Glutamate racemase (GLUR), EC 5.1.1.3
   D-Glutamate ⇌ L-Glutamate  (cytosol)
   Genes: WP_013085880.1

42. Mannose-1-phosphate guanylyltransferase (GDP) (MAN1PT2), EC 2.7.7.22
   GDP + H+ + D-Mannose 1-phosphate → GDP-D-mannose + Phosphate  (cytosol)

43. Murein polymerizing transglycosylase (MPTGex)
   2 Undecaprenyl-diphospho-N-acetylmuramoyl-(N-acetylglucosamine)-L-ala-D-glu-meso-2,6-diaminopimeloyl-D-ala-D-ala → 2 H+ + Two linked disacharide pentapeptide murein units (uncrosslinked, middle of chain) + 2 Undecaprenyl diphosphate  (extracellular space)
   Genes: WP_013086711.1

44. Murein crosslinking transpeptidase 1A:(A2pm->D-ala) (periplasm) (MCTP1Aex)
   Two linked disacharide pentapeptide murein units (uncrosslinked, middle of chain) → D-Alanine + Two disacharide linked murein units, pentapeptide crosslinked tetrapeptide (A2pm->D-ala) (middle of chain)  (extracellular space)
   Genes: WP_013086711.1

45. Murein crosslinking transpeptidase 1B:(A2pm->A2pm) (periplasm) (MCTP1Bex)
   Two linked disacharide pentapeptide murein units (uncrosslinked, middle of chain) → D-Alanyl-D-alanine + Two disacharide linked murein units, pentapeptide corsslinked tripeptide (A2pm->A2pm) (middle of chain)  (extracellular space)
   Genes: WP_013086711.1

46. Murein polymerizing transglycosylase 2 (three linked units) (MPTG2ex)
   Two linked disacharide pentapeptide murein units (uncrosslinked, middle of chain) + Undecaprenyl-diphospho-N-acetylmuramoyl-(N-acetylglucosamine)-L-ala-D-glu-meso-2,6-diaminopimeloyl-D-ala-D-ala → H+ + Three linked disacharide pentapeptide murein units (uncrosslinked, middle of chain) + Undecaprenyl diphosphate  (extracellular space)
   Genes: WP_013086711.1

47. Murein crosslinking transpeptidase 1A:(A2pm->D-ala) (periplasm) (MCTP2Aex)
   Three linked disacharide pentapeptide murein units (uncrosslinked, middle of chain) → 2 D-Alanine + Three disacharide linked murein units (pentapeptide crosslinked tetrapeptide (A2pm->D-ala) tetrapeptide corsslinked tetrapeptide (A2pm->D-ala)) (middle of chain)  (extracellular space)
   Genes: WP_013086711.1

48. O-antigen Acetyl-Transferase (OACT)
   Acetyl-CoA + Undecaprenyl diphosphate galactose-rhamnose-mannose-abequose → CoA + Undecaprenyl diphosphate galactose-rhamnose-mannose-abequose-acetyl  (cytosol)

49. Undecaprenyl-diphosphatase (UDCPDP)
   H2O + Undecaprenyl diphosphate → H+ + Phosphate + Undecaprenyl phosphate  (cytosol)